One subsystem of AGORA2 Bacillus cereus BDRD Cer4, a genome-scale metabolic model of Bacillus cereus BDRD Cer4, version 2.01: 11 reactions and 12 genes.

- N6-(1,2-Dicarboxyethyl)-AMP ⇌ AMP + Fumarate in the cytosol. adenylsuccinate lyase (EC 4.3.2.2), encoded by (WP_000625682.1 or BCERE0015_RS01435) or (WP_000625682.1 or BCERE0015_RS01435).
- (S)-2-[5-Amino-1-(5-phospho-D-ribosyl)imidazole-4-carboxamido]succinate ⇌ 5-Amino-1-(5-Phospho-D-ribosyl)imidazole-4-carboxamide + Fumarate in the cytosol. adenylosuccinate lyase (EC 4.3.2.2), encoded by (WP_000625682.1 or BCERE0015_RS01435) or (WP_000625682.1 or BCERE0015_RS01435).
- 10-Formyltetrahydrofolate + 5-Amino-1-(5-Phospho-D-ribosyl)imidazole-4-carboxamide ⇌ 5-Formamido-1-(5-phospho-D-ribosyl)imidazole-4-carboxamide + 5,6,7,8-Tetrahydrofolate in the cytosol. Phosphoribosylaminoimidazolecarboxamide Formyltransferase (EC 2.1.2.3), encoded by 526978.3.5518_12.peg.
- H2O + IMP ⇌ 5-Formamido-1-(5-phospho-D-ribosyl)imidazole-4-carboxamide in the cytosol. IMP Cyclohydrolase (EC 2.1.2.3, 3.5.4.10), encoded by 526978.3.5518_12.peg.
- L-glutamine + H2O + 5-Phospho-alpha-D-ribose 1-diphosphate → L-glutamate + Diphosphate + 5-Phospho-beta-D-ribosylamine in the cytosol. Glutamine Phosphoribosyldiphosphate Amidotransferase (EC 2.4.2.14), encoded by 526978.3.5515.peg.
- ATP + Glycine + 5-Phospho-beta-D-ribosylamine → ADP + N1-(5-Phospho-D-ribosyl)glycinamide + H+ + phosphate in the cytosol. phosphoribosylglycinamide synthetase (EC 6.3.4.13), encoded by 526978.3.5519.peg.
- 10-Formyltetrahydrofolate + N1-(5-Phospho-D-ribosyl)glycinamide → N2-Formyl-N1-(5-phospho-D-ribosyl)glycinamide + H+ + 5,6,7,8-Tetrahydrofolate in the cytosol. phosphoribosylglycinamide formyltransferase, irreversible (EC 2.1.2.2), encoded by 526978.3.5517_3.peg.
- ATP + N2-Formyl-N1-(5-phospho-D-ribosyl)glycinamide + L-glutamine + H2O → ADP + 2-(Formamido)-N1-(5-phospho-D-ribosyl)acetamidine + L-glutamate + H+ + phosphate in the cytosol. Phosphoribosylformylglycinamidine Synthase (EC 6.3.5.3), encoded by 526978.3.5512_7.peg or 526978.3.5513_6.peg or 526978.3.5514_5.peg.
- ATP + 2-(Formamido)-N1-(5-phospho-D-ribosyl)acetamidine → ADP + 5-amino-1-(5-phospho-D-ribosyl)imidazole + 2 H+ + phosphate in the cytosol. phosphoribosylaminoimidazole synthase (EC 6.3.3.1), encoded by 526978.3.5516_8.peg.
- 5-amino-1-(5-phospho-D-ribosyl)imidazole + ATP + Bicarbonate → 5-amino-1-(5-phospho-D-ribosyl)imidazole-4-carboxylate + ADP + H+ + phosphate in the cytosol. Phosphoribosylaminoimidazole carboxylase (EC 4.1.1.21), encoded by 526978.3.5509_15.peg.
- 5-amino-1-(5-phospho-D-ribosyl)imidazole-4-carboxylate + L-aspartate + ATP → (S)-2-[5-Amino-1-(5-phospho-D-ribosyl)imidazole-4-carboxamido]succinate + ADP + H+ + phosphate in the cytosol. phosphoribosylaminoimidazolesuccinocarboxamide synthase (EC 6.3.2.6), encoded by 526978.3.5511_10.peg.

Subsystem: Purine synthesis